One subsystem of AGORA2 Escherichia coli FDA506, a genome-scale metabolic model of Escherichia coli FDA506, version 2.01: 24 reactions and 35 genes.

- Citrate <=> cis-Aconitate + H2O in the cytosol. aconitase (half-reaction A, Citrate hydro-lyase) (EC 4.2.1.3), encoded by BE93_RS21830 or (BE93_RS14155 and BE93_RS14155). MetaNetX MNXR443.
- cis-Aconitate + H2O <=> Isocitrate in the cytosol. aconitase (half-reaction B, Isocitrate hydro-lyase) (EC 4.2.1.3), encoded by BE93_RS21830 or (BE93_RS14155 and BE93_RS14155). MetaNetX MNXR30609.
- Isocitrate + NAD+ => 2-Oxoglutarate + CO2 + NADH in the cytosol. isocitrate dehydrogenase NAD irreversible, no gene assigned.
- 2-Oxoglutarate + H+ + Thiamine diphosphate => 3-Carboxy-1-hydroxypropyl-ThPP + CO2 in the cytosol. 2-oxoglutarate dehydrogenase (EC 1.2.4.2), encoded by 1005474.3.1309_11.peg or 1005474.3.1310_12.peg or 1005474.3.627_13.peg. MetaNetX MNXR70375.
- 3-Carboxy-1-hydroxypropyl-ThPP + lipoamide <=> S-Succinyldihydrolipoamide + Thiamine diphosphate in the cytosol. 3-Carboxy-1-hydroxypropyl-ThPP:lipoamide (EC 1.2.4.2), encoded by 1005474.3.1309_11.peg or 1005474.3.1310_12.peg or 1005474.3.627_13.peg. MetaNetX MNXR79613.
- Isocitrate + NADP+ => 2-Oxoglutarate + CO2 + NADPH in the cytosol. Isocitrate Dehydrogenase (NADP) (EC 1.1.1.42), encoded by 1005474.3.2070_7.peg.
- Isocitrate => glyoxylate + Succinate in the cytosol. Isocitrate lyase (EC 4.1.3.1), encoded by 1005474.3.65_41.peg. MetaNetX MNXR31733.
- FAD + Succinate => FADH2 + Fumarate in the cytosol. succinate dehydrogenase, no gene assigned.
- Fumarate + Menaquinol 8 => Menaquinone 8 + Succinate in the cytosol. fumarate reductase (EC 1.3.99.1), encoded by 1005474.3.227_24.peg. MetaNetX MNXR26704.
- Menaquinone 8 + Succinate => Fumarate + Menaquinol 8 in the cytosol. succinate dehydrogenase (irreversible) (menaquinone8), encoded by 1005474.3.1304_29.peg or 1005474.3.1305_33.peg.
- 2-Demethylmenaquinol 8 + Fumarate => 2-Demethylmenaquinone 8 + Succinate in the cytosol. fumarate reductase (EC 1.3.99.1), encoded by 1005474.3.227_24.peg. MetaNetX MNXR69006.
- Ubiquinone-8 + Succinate => Fumarate + Ubiquinol-8 in the cytosol. succinate dehydrogenase (irreversible) (EC 1.3.5.2), encoded by 1005474.3.1304_29.peg or 1005474.3.1305_33.peg. MetaNetX MNXR69008.
- Fumarate + Ubiquinol-8 => Ubiquinone-8 + Succinate in the cytosol. fumarate reductase (EC 1.3.99.1), no gene assigned.
- ATP + CoA + Succinate <=> ADP + phosphate + Succinyl-CoA in the cytosol. succinyl-CoA synthetase (ADP-forming) (EC 6.2.1.5), encoded by 1005474.3.1311_21.peg or 1005474.3.1312_20.peg. MetaNetX MNXR4958.
- dihydrolipoamide + Succinyl-CoA => S-Succinyldihydrolipoamide + CoA in the cytosol. succinyl-CoA:enzyme N6-(dihydrolipoyl)lysine S-succinyltransferase, irreversible, encoded by 1005474.3.1309_11.peg or 1005474.3.1310_12.peg or 1005474.3.627_13.peg.
- Fumarate + H2O <=> L-malate in the cytosol. Fumarase (EC 4.2.1.2), encoded by 1005474.3.1316_37.peg or 1005474.3.194_35.peg or 1005474.3.212_36.peg or 1005474.3.2663_36.peg or 1005474.3.2664_34.peg. Rhea 12463; KEGG R01082; MetaNetX MNXR99705.
- FAD + L-malate => FADH2 + Oxaloacetate in the cytosol. (S)-Malate:FAD oxidoreductase, irreversible, encoded by BE93_RS08925 or WP_000758066.1.
- L-malate + NAD+ <=> H+ + NADH + Oxaloacetate in the cytosol. Malate Dehydrogenase (EC 1.1.1.299, 1.1.1.37), encoded by 1005474.3.4477_38.peg. Rhea 21435; KEGG R00342; MetaNetX MNXR101439.
- ITP(3-) + Oxaloacetate => CO2 + IDP(3-) + Phosphoenolpyruvate in the cytosol. ITP oxaloacetate carboxy lyase adding ITP phosphoenolpyruvate forming, irreversible, encoded by BE93_RS02135.
- Citrate + CoA + H+ <=> Acetyl-CoA + H2O + Oxaloacetate in the cytosol. Oxaloacetate synthase, reversible (EC 2.3.3.1, 2.3.3.3, 4.1.3.7), encoded by 1005474.3.1303.peg. MetaNetX MNXR1298.
- ATP + Oxaloacetate => ADP + CO2 + Phosphoenolpyruvate in the cytosol. phosphoenolpyruvate carboxykinase (EC 4.1.1.49), encoded by BE93_RS03450.
- L-malate + NAD+ => CO2 + NADH + Pyruvate in the cytosol. malic enzyme (NAD) (EC 1.1.1.38), encoded by BE93_RS13265 or WP_000433455.1. MetaNetX MNXR3470.
- Citrate => Acetate + Oxaloacetate in the cytosol. Citrate Lyase (EC 4.1.3.6), encoded by BE93_RS19285 or BE93_RS19290 or BE93_RS19280. Rhea 10763; KEGG R00362; MetaNetX MNXR96731.
- FADH2 + Ubiquinone-8 <=> FAD + Ubiquinol-8 in the cytosol. succinate dehyrdogenase (EC 1.3.99.1), encoded by ((WP_000775540.1 or BE93_RS23615 or BE93_RS18820) and (BE93_RS23620 or BE93_RS18815)) or BE93_RS0125310 or BE93_RS18825. MetaNetX MNXR84240.

Subsystem: Citric acid cycle